phaeogem Ectocarpus sp6 SP: anaerobic energy metabolism (invertebrates, mitochondrial)
Organism: Ectocarpus
7 reactions and 25 genes.

1. (S)-Malate:NADP+ oxidoreductase(oxaloacetate-decarboxylating) (1.1.1.39-RXN)
   NAD+ + (S)-malate => NADH + pyruvate + CO2  (cytosol)
   Genes: (Ecto_sp6_S_contig147_3877_1) or (Ecto_sp6_S_contig68_15691_1) or (Ecto_sp6_S_contig73_16424_1) or (Ecto_sp6_S_contig10_633_1) or (Ecto_sp6_S_contig60_14856_1)

2. pyruvate dehydrogenase (NAD+) (PYRUVDEH-RXN)
   pyruvate + NAD+ + coenzyme A => acetyl-CoA + CO2 + NADH  (cytosol)
   Genes: (Ecto_sp6_S_contig83_17537_1) or (Ecto_sp6_S_contig143_3766_1) or (Ecto_sp6_S_contig50_13440_1) or (Ecto_sp6_S_contig14_3559_1)

3. (S)-Malate hydro-lyase (FUMHYDR-RXN)
   (S)-malate <=> fumarate + H2O  (cytosol)
   Genes: (Ecto_sp6_S_contig16_4395_1) or (Ecto_sp6_S_contig59_14501_1) or (Ecto_sp6_S_contig90_18354_1) or (Ecto_sp6_S_contig57_14306_1)

4. RXN-14963
   a rhodoquinol + fumarate => a rhodoquinone + succinate  (cytosol)
   Genes: (Ecto_sp6_S_contig81_17373_1) or (Ecto_sp6_S_contig6_14709_1) or (Ecto_sp6_S_contig37_10780_1) or (Ecto_sp6_S_contig40_11707_1)

5. Succinate:CoA ligase (ADP-forming) (SUCCCOASYN-RXN)
   succinate + coenzyme A + ATP <=> succinyl-CoA + ADP + phosphate  (cytosol)
   Genes: (Ecto_sp6_S_contig29_8607_1) or (Ecto_sp6_S_contig27_8288_1)

6. (R)-2-Methyl-3-oxopropanoyl-CoA CoA-carbonylmutase (METHYLMALONYL-COA-MUT-RXN)
   (R)-methylmalonyl-CoA <=> succinyl-CoA  (cytosol)
   Genes: Ecto_sp6_S_contig118_1860_1

7. Propanoyl-CoA:carbon-dioxide ligase (ADP-forming) (PROPIONYL-COA-CARBOXY-RXN)
   ATP + propanoyl-CoA + hydrogencarbonate <=> H+ + (S)-methylmalonyl-CoA + phosphate + ADP  (cytosol)
   Genes: (Ecto_sp6_S_contig138_3360_1) or (Ecto_sp6_S_contig84_17598_1) or (Ecto_sp6_S_contig41_11986_1) or (Ecto_sp6_S_contig41_11987_1) or (Ecto_sp6_S_contig173_5028_1) or (Ecto_sp6_S_contig41_11987_1 and Ecto_sp6_S_contig41_11986_1)